Path2Models BMID000000141017: Fatty acid degradation
Organism: Xylella fastidiosa (strain M23)
4 reactions and 4 genes.
The model assigns no subsystems; reactions are grouped by the KEGG pathway of their KEGG reaction, so a group may be only a fragment of its pathway. Arrows are two-way because the pipeline did not curate directions.

1. Palmitate:CoA ligase (AMP-forming) (MNXR2003_i), EC 6.2.1.12, 6.2.1.3
   diphosphate(3-) + AMP + palmitoyl-CoA <-> palmitate + CoA + ATP  (intracellular)
   Genes: XfasM23_0222

2. primary_alcohol:NAD+ oxidoreductase (MNXR5765_i), EC 1.1.1.1, 1.1.1.71
   H(+) + NADH(2-) + aldehyde <-> NAD(+) + a primary alcohol  (intracellular)
   Genes: MetaCyc_GJJI_441_MONOMER or MetaCyc_GJJI_1527_MONOMER

3. (S)-Hydroxydecanoyl-CoA hydro-lyase (MNXR1868_i), EC 4.2.1.17, 4.2.1.74
   H2O + trans-dec-2-enoyl-CoA <-> (S)-3-hydroxydecanoyl-CoA  (intracellular)
   Genes: MetaCyc_GJJI_423_MONOMER

4. (S)-3-Hydroxybutanoyl-CoA hydro-lyase (MNXR1863_i), EC 4.2.1.-, 4.2.1.116, 4.2.1.17, 4.2.1.55
   H2O + crotonoyl-CoA(4-) <-> (S)-3-hydroxybutanoyl-CoA(4-)  (intracellular)
   Genes: MetaCyc_GJJI_423_MONOMER